Biotin metabolism in Thermobaculum terrenum (strain ATCC BAA-798 / YNP1)
Subsystem of Path2Models BMID000000141344, a genome-scale metabolic model of Thermobaculum terrenum (strain ATCC BAA-798 / YNP1). It holds 8 reactions and 9 genes.
The model assigns no subsystems; reactions are grouped by the KEGG pathway of their KEGG reaction, so a group may be only a fragment of its pathway. Arrows are two-way because the pipeline did not curate directions.

1. Biotinyl-5'-AMP:apo-[carboxylase] ligase (AMP-forming) (MNXR48741_i), EC 6.3.4.10, 6.3.4.11, 6.3.4.15, 6.3.4.9
   H(+) + AMP + Holo-[carboxylase] ⇌ biotinyl-5'-AMP + Apo-[carboxylase]  (intracellular)
   Genes: Tter_0002

2. biotin:CoA ligase (AMP-forming) (MNXR934_i), EC 6.2.1.11, 6.3.4.10, 6.3.4.11, 6.3.4.15, 6.3.4.9
   H(+) + ATP + biotin ⇌ diphosphate(3-) + biotinyl-5'-AMP  (intracellular)
   Genes: Tter_0002

3. 3-hydroxyglutaryl-[acp]-methyl-ester:NADP+ oxidoreductase (MNXR61368_i), EC 1.1.1.100
   H(+) + NADPH + 3-Ketoglutaryl-[acp] methyl ester ⇌ NADP(+) + 3-Hydroxyglutaryl-[acp] methyl ester  (intracellular)
   Genes: Tter_0012 or Tter_0157 or Tter_0452 or Tter_0758

4. 3-hydroxyglutaryl-[acp]-methyl-ester hydro-lyase (MNXR61369_i), EC 4.2.1.59
   H2O + Enoylglutaryl-[acp] methyl ester ⇌ 3-Hydroxyglutaryl-[acp] methyl ester  (intracellular)
   Genes: Tter_0677

5. 3-hydroxypimeloyl-[acp]-methyl-ester:NADP+ oxidoreductase (MNXR61372_i), EC 1.1.1.100
   H(+) + NADPH + 3-Ketopimeloyl-[acp] methyl ester ⇌ NADP(+) + 3-Hydroxypimeloyl-[acp] methyl ester  (intracellular)
   Genes: Tter_0012 or Tter_0157 or Tter_0452 or Tter_0758

6. 3-hydroxypimeloyl-[acp]-methyl-ester hydro-lyase (MNXR61373_i), EC 4.2.1.59
   H2O + Enoylpimeloyl-[acp] methyl ester ⇌ 3-Hydroxypimeloyl-[acp] methyl ester  (intracellular)
   Genes: Tter_0677

7. glutaryl-[acp]-methyl-ester:malonyl-[acyl-carrier protein] C-acyltransferase (decarboxylating) (MNXR61371_i), EC 2.3.1.179, 2.3.1.41
   CO(2) + holo-[acyl-carrier protein] + 3-Ketopimeloyl-[acp] methyl ester ⇌ carboxyacetyl-[acyl-carrier protein] + Glutaryl-[acp] methyl ester  (intracellular)
   Genes: Tter_0014 or Tter_0021 or Tter_1358

8. malonyl-[acyl-carrier protein]-methyl-ester:malonyl-[acyl-carrier protein] C-acyltransferase (MNXR61367_i), EC 2.3.1.179, 2.3.1.41
   CO(2) + holo-[acyl-carrier protein] + 3-Ketoglutaryl-[acp] methyl ester ⇌ carboxyacetyl-[acyl-carrier protein] + Malonyl-[acp] methyl ester  (intracellular)
   Genes: Tter_0014 or Tter_0021 or Tter_1358